A KEGG organism pathway
Organism: Tinamus guttatus (white-throated tinamou) (Eukaryotes > Animals > Birds > Palaeognathae)
The steps and any description are KEGG's general ones. This genome's genes are matched to them by orthology.
Only part of this genome's gene assignments is listed here.

Reaction sequence 1 (genes listed for only part of it)
1. 4-Hydroxybenzoate + all-trans-Polyprenyl diphosphate => 4-Hydroxy-3-polyprenylbenzoate. all-trans-Polyprenyl diphosphate + 4-Hydroxybenzoate <=> 4-Hydroxy-3-polyprenylbenzoate + Diphosphate (R05000, EC 2.5.1.39). Catalysed by 4-hydroxybenzoate polyprenyltransferase: COQ2 (104580645).
2. 4-Hydroxy-3-polyprenylbenzoate => 3,4-Dihydroxy-5-polyprenylbenzoate. 4-Hydroxy-3-polyprenylbenzoate + 2 Reduced [2Fe-2S] ferredoxin + Oxygen + 2 H+ <=> 3,4-Dihydroxy-5-polyprenylbenzoate + 2 Oxidized [2Fe-2S] ferredoxin + H2O (R08770, EC 1.14.15.45). Catalysed by 4-hydroxy-3-polyprenylbenzoate 5-hydroxylase / 2-methoxy-6-polyprenylphenol 4-hydroxylase: COQ6 (104579806).
3. 3,4-Dihydroxy-5-polyprenylbenzoate => 3-Methoxy-4-hydroxy-5-polyprenylbenzoate. 3,4-Dihydroxy-5-polyprenylbenzoate + S-Adenosyl-L-methionine <=> 3-Methoxy-4-hydroxy-5-polyprenylbenzoate + S-Adenosyl-L-homocysteine (R08771, EC 2.1.1.114). Catalysed by polyprenyldihydroxybenzoate methyltransferase / 3-demethylubiquinol 3-O-methyltransferase: COQ3 (104566904).
4. 3-Methoxy-4-hydroxy-5-polyprenylbenzoate => 2-Polyprenyl-6-methoxyphenol. 3-Methoxy-4-hydroxy-5-polyprenylbenzoate <=> 2-Polyprenyl-6-methoxyphenol + CO2 (R08772, EC 4.1.1.130). Catalysed by 4-hydroxy-3-methoxy-5-polyprenylbenzoate decarboxylase: COQ4 (104572823).
5. 2-Polyprenyl-6-methoxyphenol => 2-Methoxy-6-all-trans-polyprenyl-1,4-benzoquinol. 2-Polyprenyl-6-methoxyphenol + 2 Reduced [2Fe-2S] ferredoxin + Oxygen + 2 H+ <=> 2-Methoxy-6-all-trans-polyprenyl-1,4-benzoquinol + 2 Oxidized [2Fe-2S] ferredoxin + H2O (R13426, EC 1.14.15.46). Catalysed by 4-hydroxy-3-polyprenylbenzoate 5-hydroxylase / 2-methoxy-6-polyprenylphenol 4-hydroxylase: COQ6.
6. 2-Methoxy-6-all-trans-polyprenyl-1,4-benzoquinol => 5-Methoxy-2-methyl-3-(all-trans-polyprenyl)benzene-1,4-diol. S-Adenosyl-L-methionine + 2-Methoxy-6-all-trans-polyprenyl-1,4-benzoquinol <=> S-Adenosyl-L-homocysteine + 5-Methoxy-2-methyl-3-(all-trans-polyprenyl)benzene-1,4-diol (R09737, EC 2.1.1.201). Catalysed by 2-methoxy-6-polyprenyl-1,4-benzoquinol methylase: COQ5 (104581136).
7. 5-Methoxy-2-methyl-3-(all-trans-polyprenyl)benzene-1,4-diol => 2-Polyprenyl-3-methyl-6-methoxy-1,4-benzoquinone. Reaction R13456.
8. 2-Polyprenyl-3-methyl-6-methoxy-1,4-benzoquinone => 2-Polyprenyl-3-methyl-5-hydroxy-6-methoxy-1,4-benzoquinone. 2-Polyprenyl-3-methyl-6-methoxy-1,4-benzoquinone + NADH + Oxygen <=> 2-Polyprenyl-3-methyl-5-hydroxy-6-methoxy-1,4-benzoquinone + NAD+ + H2O (R13408, EC 1.14.13.253). Catalysed by 3-demethoxyubiquinone 3-hydroxylase (NADH): COQ7 (104569468).
9. 2-Polyprenyl-3-methyl-5-hydroxy-6-methoxy-1,4-benzoquinone => Ubiquinone. 2-Polyprenyl-3-methyl-5-hydroxy-6-methoxy-1,4-benzoquinone + S-Adenosyl-L-methionine <=> Ubiquinone + S-Adenosyl-L-homocysteine (R08781, EC 2.1.1.64). Catalysed by polyprenyldihydroxybenzoate methyltransferase / 3-demethylubiquinol 3-O-methyltransferase: COQ3.

Reaction sequence 2
1. IMP => N6-(1,2-Dicarboxyethyl)-AMP. GTP + IMP + L-Aspartate <=> GDP + Orthophosphate + N6-(1,2-Dicarboxyethyl)-AMP (R01135, EC 6.3.4.4). Catalysed by adenylosuccinate synthase: ADSS2 (104569758), ADSS1 (104569777), 104573830.
2. N6-(1,2-Dicarboxyethyl)-AMP => AMP. N6-(1,2-Dicarboxyethyl)-AMP <=> Fumarate + AMP (R01083, EC 4.3.2.2). Catalysed by adenylosuccinate lyase: ADSL (104574095).
3. AMP => ADP. ATP + AMP <=> 2 ADP (R00127, EC 2.7.4.3). Catalysed by adenylate kinase: AK7 (104568010), AK5 (104571275), AK2 (104573000), AK8 (104579943); adenylate kinase: 104569691, AK6 (104571095); adenylate/nucleoside-diphosphate kinase: AK9 (104577319). Alternatively: Nucleoside triphosphate + AMP <=> NDP + ADP (R00333, EC 2.7.4.10). Catalysed by nucleoside-triphosphate--adenylate kinase: AK3 (104570145).
4. ADP => ATP. ATP + NDP <=> ADP + Nucleoside triphosphate (R00331, EC 2.7.4.6). Catalysed by nucleoside-diphosphate kinase: NME3 (104567112), 104570133, NME6 (104571161), NME7 (104574956), NME4 (104577894); adenylate/nucleoside-diphosphate kinase: AK9.

Reaction sequence 3
1. UMP <=> UDP. ATP + UMP <=> ADP + UDP (R00158, EC 2.7.4.14). Catalysed by UMP-CMP kinase: CMPK1 (104566084); UMP-CMP kinase 2, mitochondrial: CMPK2 (104576009).
2. UDP <=> UTP. ATP + UDP <=> ADP + UTP (R00156, EC 2.7.4.6). Catalysed by nucleoside-diphosphate kinase: NME3, 104570133, NME6, NME7, NME4; adenylate/nucleoside-diphosphate kinase: AK9.
3. UTP => CTP. ATP + UTP + Ammonia <=> ADP + Orthophosphate + CTP (R00571, EC 6.3.4.2). Catalysed by CTP synthase: CTPS2 (104572083), CTPS1 (104577337). Alternatively: ATP + UTP + L-Glutamine + H2O <=> ADP + Orthophosphate + CTP + L-Glutamate (R00573, EC 6.3.4.2). Catalysed by CTP synthase: CTPS2, CTPS1.
4. CTP <=> CDP. ATP + CDP <=> ADP + CTP (R00570, EC 2.7.4.6). Catalysed by nucleoside-diphosphate kinase: NME3, 104570133, NME6, NME7, NME4; adenylate/nucleoside-diphosphate kinase: AK9.

Reaction sequence 4
1. Tetrahydrofolate => 5,10-Methylenetetrahydrofolate. 5,10-Methylenetetrahydrofolate + Glycine + H2O <=> Tetrahydrofolate + L-Serine (R00945, EC 2.1.2.1). Catalysed by glycine hydroxymethyltransferase: SHMT1 (104566232).
2. 5,10-Methylenetetrahydrofolate <=> 5,10-Methenyltetrahydrofolate. 5,10-Methylenetetrahydrofolate + NADP+ <=> 5,10-Methenyltetrahydrofolate + NADPH (R01220, EC 1.5.1.5). Catalysed by methylenetetrahydrofolate dehydrogenase (NADP+) / methenyltetrahydrofolate cyclohydrolase / formyltetrahydrofolate synthetase: MTHFD1 (104567974). Alternatively: 5,10-Methylenetetrahydrofolate + NAD+ <=> 5,10-Methenyltetrahydrofolate + NADH (R01218, EC 1.5.1.15). Catalysed by methylenetetrahydrofolate dehydrogenase(NAD+) / 5,10-methenyltetrahydrofolate cyclohydrolase: MTHFD2L (104565064), MTHFD2 (104580416).
3. 5,10-Methenyltetrahydrofolate <=> 10-Formyltetrahydrofolate. 5,10-Methenyltetrahydrofolate + H2O <=> 10-Formyltetrahydrofolate + H+ (R01655, EC 3.5.4.9). Catalysed by methylenetetrahydrofolate dehydrogenase (NADP+) / methenyltetrahydrofolate cyclohydrolase / formyltetrahydrofolate synthetase: MTHFD1; methylenetetrahydrofolate dehydrogenase(NAD+) / 5,10-methenyltetrahydrofolate cyclohydrolase: MTHFD2L, MTHFD2.
4. 10-Formyltetrahydrofolate => Tetrahydrofolate. Tetrahydrofolate + Formate + ATP <=> ADP + Orthophosphate + 10-Formyltetrahydrofolate (R00943, EC 6.3.4.3). Catalysed by methylenetetrahydrofolate dehydrogenase (NADP+) / methenyltetrahydrofolate cyclohydrolase / formyltetrahydrofolate synthetase: MTHFD1; monofunctional C1-tetrahydrofolate synthase, mitochondrial: MTHFD1L (104577353).

Reaction sequence 5
1. GTP => (8S)-3',8-Cyclo-7,8-dihydroguanosine 5'-triphosphate. GTP + S-Adenosyl-L-methionine + Reduced acceptor <=> (8S)-3',8-Cyclo-7,8-dihydroguanosine 5'-triphosphate + 5'-Deoxyadenosine + L-Methionine + Acceptor (R09394, EC 4.1.99.22). Catalysed by GTP 3',8-cyclase / cyclic pyranopterin monophosphate synthase: MOCS1 (104573892).
2. (8S)-3',8-Cyclo-7,8-dihydroguanosine 5'-triphosphate => Precursor Z. (8S)-3',8-Cyclo-7,8-dihydroguanosine 5'-triphosphate + H2O <=> Precursor Z + Diphosphate (R11372, EC 4.6.1.17). Catalysed by GTP 3',8-cyclase / cyclic pyranopterin monophosphate synthase: MOCS1.
3. Precursor Z => Molybdopterin. Precursor Z + 2 Thiocarboxy-[sulfur-carrier protein] <=> Molybdopterin + 2 Sulfur-carrier protein (R09395, EC 2.8.1.12). Catalysed by molybdopterin synthase catalytic subunit: 104568847, 104578412.
4. Molybdopterin => Adenylated molybdopterin. ATP + Molybdopterin <=> Diphosphate + Adenylated molybdopterin (R09726, EC 2.7.7.75). Catalysed by gephyrin: GPHN (104573583).
5. Adenylated molybdopterin => Molybdoenzyme molybdenum cofactor. Adenylated molybdopterin + Molybdate <=> Molybdoenzyme molybdenum cofactor + AMP + H2O (R09735, EC 2.10.1.1). Catalysed by gephyrin: GPHN.

Reaction sequence 6
1. L-Glutamate => gamma-L-Glutamyl-L-cysteine. ATP + L-Glutamate + L-Cysteine <=> ADP + Orthophosphate + gamma-L-Glutamyl-L-cysteine (R00894, EC 6.3.2.2). Catalysed by glutamate---cysteine ligase catalytic subunit: GCLC (104568056); glutamate---cysteine ligase regulatory subunit: GCLM (104569188).
2. gamma-L-Glutamyl-L-cysteine => Glutathione. ATP + gamma-L-Glutamyl-L-cysteine + Glycine <=> ADP + Orthophosphate + Glutathione (R00497, EC 6.3.2.3). Catalysed by glutathione synthase: GSS (104580480).

Reaction sequence 7 (genes listed for only part of it)
1. D-Glucose 1-phosphate => UDP-glucose. UTP + D-Glucose 1-phosphate <=> Diphosphate + UDP-glucose (R00289, EC 2.7.7.9). Catalysed by UTP--glucose-1-phosphate uridylyltransferase: UGP2 (104568954).
2. UDP-glucose => UDP-glucuronate. UDP-glucose + H2O + 2 NAD+ <=> UDP-glucuronate + 2 NADH + 2 H+ (R00286, EC 1.1.1.22). Catalysed by UDPglucose 6-dehydrogenase: 104573075.
3. UDP-glucuronate => beta-D-Glucuronoside. UDP-glucuronate + ROH <=> UDP + beta-D-Glucuronoside (R01383, EC 2.4.1.17). Catalysed by glucuronosyltransferase: 104573235, 104575493.
4. beta-D-Glucuronoside => D-Glucuronate. H2O + beta-D-Glucuronoside <=> D-Glucuronate + Alcohol (R01478, EC 3.2.1.31). Catalysed by beta-glucuronidase: GUSB (104567833).
5. D-Glucuronate => L-Gulonate. L-Gulonate + NADP+ <=> D-Glucuronate + NADPH + H+ (R01481, EC 1.1.1.2). Catalysed by alcohol dehydrogenase (NADP+): AKR1A1 (104580619).
6. L-Gulonate => L-Gulono-1,4-lactone. L-Gulono-1,4-lactone + H2O <=> L-Gulonate (R02933, EC 3.1.1.17). Catalysed by gluconolactonase: RGN (104574070), 104574071.
7. L-Gulono-1,4-lactone => Ascorbate. Reaction R03184 then R00647 or R10053.

Reaction sequence 8 (genes listed for only part of it)
1. L-Glutamate => L-Glutamyl-tRNA(Glu). tRNA(Glu) + L-Glutamate + ATP <=> L-Glutamyl-tRNA(Glu) + Diphosphate + AMP (R05578, EC 6.1.1.17). Catalysed by glutamyl-tRNA synthetase: EARS2 (104569287); bifunctional glutamyl/prolyl-tRNA synthetase: EPRS1 (104571116).
2. L-Glutamyl-tRNA(Glu) => (S)-4-Amino-5-oxopentanoate. Reaction R04109.
3. (S)-4-Amino-5-oxopentanoate => 5-Aminolevulinate. Reaction R02272.
4. 5-Aminolevulinate => Porphobilinogen. 2 5-Aminolevulinate <=> Porphobilinogen + 2 H2O (R00036, EC 4.2.1.24). Catalysed by porphobilinogen synthase: ALAD (104571849).
5. Porphobilinogen => Hydroxymethylbilane. Reaction R00084.
6. Hydroxymethylbilane => Uroporphyrinogen III. Hydroxymethylbilane <=> Uroporphyrinogen III + H2O (R03165, EC 4.2.1.75). Catalysed by uroporphyrinogen-III synthase: UROS (104575569).
7. Uroporphyrinogen III => Coproporphyrinogen III. Uroporphyrinogen III <=> Coproporphyrinogen III + 4 CO2 (R03197, EC 4.1.1.37). Catalysed by uroporphyrinogen decarboxylase: UROD (104580624).
8. Coproporphyrinogen III => Protoporphyrinogen IX. Coproporphyrinogen III + Oxygen <=> Protoporphyrinogen IX + 2 CO2 + 2 H2O (R03220, EC 1.3.3.3). Catalysed by coproporphyrinogen III oxidase: CPOX (104568137).
9. Protoporphyrinogen IX => Protoporphyrin. Reaction R03222 or R09489 or R12605.
10. Protoporphyrin => Heme. Protoporphyrin + Fe2+ <=> Heme + 2 H+ (R00310, EC 4.98.1.1). Catalysed by protoporphyrin/coproporphyrin ferrochelatase: FECH (104571644).

Reaction sequence 9 (genes listed for only part of it)
1. L-Tryptophan => L-Formylkynurenine. L-Tryptophan + Oxygen <=> L-Formylkynurenine (R00678, EC 1.13.11.11). Catalysed by tryptophan 2,3-dioxygenase: TDO2 (104570495).
2. L-Formylkynurenine => L-Kynurenine. Reaction R01959.
3. L-Kynurenine => 3-Hydroxy-L-kynurenine. L-Kynurenine + Oxygen + NADPH + H+ <=> 3-Hydroxy-L-kynurenine + NADP+ + H2O (R01960, EC 1.14.13.9). Catalysed by kynurenine 3-monooxygenase: KMO (104575049).
4. 3-Hydroxy-L-kynurenine => 3-Hydroxyanthranilate. 3-Hydroxy-L-kynurenine + H2O <=> 3-Hydroxyanthranilate + L-Alanine (R02668, EC 3.7.1.3). Catalysed by kynureninase: KYNU (104567091).
5. 3-Hydroxyanthranilate => 2-Amino-3-carboxymuconate semialdehyde. 3-Hydroxyanthranilate + Oxygen <=> 2-Amino-3-carboxymuconate semialdehyde (R02665, EC 1.13.11.6). Catalysed by 3-hydroxyanthranilate 3,4-dioxygenase: HAAO (104576659).
6. 2-Amino-3-carboxymuconate semialdehyde => Quinolinate. Quinolinate + H2O <=> 2-Amino-3-carboxymuconate semialdehyde (R04293). Non-enzymatic.
7. Quinolinate => Nicotinate D-ribonucleotide. Reaction R03348.
8. Nicotinate D-ribonucleotide => Deamino-NAD+. ATP + Nicotinate D-ribonucleotide <=> Diphosphate + Deamino-NAD+ (R03005, EC 2.7.7.1, 2.7.7.18). Catalysed by nicotinamide mononucleotide adenylyltransferase: NMNAT2 (104566583), NMNAT1 (104569259), NMNAT3 (104578931).
9. Deamino-NAD+ => NAD+. ATP + Deamino-NAD+ + L-Glutamine + H2O <=> AMP + Diphosphate + NAD+ + L-Glutamate (R00257, EC 6.3.5.1). Catalysed by NAD+ synthase (glutamine-hydrolysing): NADSYN1 (104578019).

Reaction sequence 10 (genes listed for only part of it)
1. Octanoyl-[acp] => [Lipoyl-carrier protein E2]-N6-octanoyl-L-lysine. Octanoyl-[acp] + Lipoyl-carrier protein E2 <=> [Lipoyl-carrier protein E2]-N6-octanoyl-L-lysine + Acyl-carrier protein (R12427, EC 2.3.1.181). Catalysed by lipoyltransferase 1: LIPT1 (104570779).
2. [Lipoyl-carrier protein E2]-N6-octanoyl-L-lysine => Enzyme N6-(dihydrolipoyl)lysine. [Lipoyl-carrier protein E2]-N6-octanoyl-L-lysine + [Fe-S] cluster scaffold protein carrying a [4Fe-4S]2+ cluster + 2 S-Adenosyl-L-methionine + 2 Reduced [2Fe-2S] ferredoxin + 8 H+ <=> Enzyme N6-(dihydrolipoyl)lysine + [Fe-S] cluster scaffold protein + 2 Hydrogen sulfide + 4 Fe2+ + 2 L-Methionine + 2 5'-Deoxyadenosine + 2 Oxidized [2Fe-2S] ferredoxin (R12423, EC 2.8.1.8). Catalysed by lipoyl synthase: LIAS (104572046).
3. From the substrate of step 1: Octanoyl-[acp] => [Glycine cleavage system H]-N6-octanoyl-L-lysine. Reaction R12428.
4. [Glycine cleavage system H]-N6-octanoyl-L-lysine => Dihydrolipoylprotein. [Glycine cleavage system H]-N6-octanoyl-L-lysine + [Fe-S] cluster scaffold protein carrying a [4Fe-4S]2+ cluster + 2 S-Adenosyl-L-methionine + 2 Reduced [2Fe-2S] ferredoxin + 8 H+ <=> Dihydrolipoylprotein + [Fe-S] cluster scaffold protein + 2 Hydrogen sulfide + 4 Fe2+ + 2 L-Methionine + 2 5'-Deoxyadenosine + 2 Oxidized [2Fe-2S] ferredoxin (R12424, EC 2.8.1.8). Catalysed by lipoyl synthase: LIAS.

Further reactions
- Malonyl-[acp] methyl ester => 3-Ketoglutaryl-[acp] methyl ester. Malonyl-[acp] methyl ester + Malonyl-[acyl-carrier protein] <=> 3-Ketoglutaryl-[acp] methyl ester + CO2 + Acyl-carrier protein (R10115, EC 2.3.1.179). Catalysed by 3-oxoacyl-[acyl-carrier-protein] synthase II: OXSM (104580837).
- Glutaryl-[acp] methyl ester => 3-Ketopimeloyl-[acp] methyl ester. Glutaryl-[acp] methyl ester + Malonyl-[acyl-carrier protein] <=> 3-Ketopimeloyl-[acp] methyl ester + CO2 + Acyl-carrier protein (R10119, EC 2.3.1.179). Catalysed by 3-oxoacyl-[acyl-carrier-protein] synthase II: OXSM.
- Riboflavin => FMN. ATP + Riboflavin <=> ADP + FMN (R00549, EC 2.7.1.26). Catalysed by riboflavin kinase: RFK (104579186).
- 5-Methoxy-2-methyl-3-(all-trans-polyprenyl)benzene-1,4-diol => 3-Demethylubiquinol. 5-Methoxy-2-methyl-3-(all-trans-polyprenyl)benzene-1,4-diol + Reduced acceptor + Oxygen <=> 3-Demethylubiquinol + Acceptor + H2O (R12067, EC 1.14.99.60). Catalysed by 3-demethoxyubiquinol 3-hydroxylase: COQ7.
- Cob(II)yrinate a,c diamide => Adenosyl cobyrinate a,c diamide. 2 ATP + 2 Cob(II)yrinate a,c diamide + [Reduced NADPH---hemoprotein reductase] <=> 2 Triphosphate + 2 Adenosyl cobyrinate a,c diamide + [Oxidized NADPH---hemoprotein reductase] (R12184, EC 2.5.1.17). Catalysed by cob(I)alamin adenosyltransferase: MMAB (104570601).
- Coproporphyrin III => Fe-coproporphyrin III. Fe-coproporphyrin III + 2 H+ <=> Coproporphyrin III + Fe2+ (R11329, EC 4.99.1.9). Catalysed by protoporphyrin/coproporphyrin ferrochelatase: FECH.
- D-Fructose 6-phosphate => D-Mannose 6-phosphate. D-Mannose 6-phosphate <=> D-Fructose 6-phosphate (R00772, EC 5.3.1.8). Catalysed by mannose-6-phosphate isomerase: MPI (104576265).
- D-Mannose 6-phosphate <=> D-Mannose 1-phosphate (R01818, EC 5.4.2.8). Catalysed by phosphomannomutase: PMM2 (104566505), PMM1 (104577068).
- D-Mannose 1-phosphate => GDP-mannose. GTP + D-Mannose 1-phosphate <=> Diphosphate + GDP-mannose (R00885, EC 2.7.7.13). Catalysed by mannose-1-phosphate guanylyltransferase: GMPPB (104577137).
- Glycine => 5-Aminolevulinate. Succinyl-CoA + Glycine <=> 5-Aminolevulinate + CoA + CO2 (R00830, EC 2.3.1.37). Catalysed by 5-aminolevulinate synthase: ALAS1 (104576514).
- Dihydropteroate => Dihydrofolate. ATP + Dihydropteroate + L-Glutamate <=> ADP + Orthophosphate + Dihydrofolate (R02237, EC 6.3.2.17). Catalysed by folylpolyglutamate synthase: FPGS (104571498).
- Dihydrofolate <=> Tetrahydrofolate. Tetrahydrofolate + NAD+ <=> Dihydrofolate + NADH + H+ (R00936, EC 1.5.1.3). Catalysed by dihydrofolate reductase: DHFR (104574293).
- Dihydrofolate <=> Tetrahydrofolate. Tetrahydrofolate + NADP+ <=> Dihydrofolate + NADPH + H+ (R00939, EC 1.5.1.3). Catalysed by dihydrofolate reductase: DHFR.
- (R)-4'-Phosphopantothenoyl-L-cysteine => Pantetheine 4'-phosphate. (R)-4'-Phosphopantothenoyl-L-cysteine <=> Pantetheine 4'-phosphate + CO2 (R03269, EC 4.1.1.36). Catalysed by phosphopantothenoylcysteine decarboxylase: PPCDC (104576264).
- Thiamin monophosphate => Thiamine. Thiamin monophosphate + H2O <=> Thiamine + Orthophosphate (R02135, EC 3.1.3.1). Catalysed by alkaline phosphatase: ALPI (104575125), 104575126.
- Thiamine => Thiamin diphosphate. ATP + Thiamine <=> AMP + Thiamin diphosphate (R00619, EC 2.7.6.2). Catalysed by thiamine pyrophosphokinase: TPK1 (104568588).
- Orotate + 5-Phospho-alpha-D-ribose 1-diphosphate => Orotidine 5'-phosphate. Orotidine 5'-phosphate + Diphosphate <=> Orotate + 5-Phospho-alpha-D-ribose 1-diphosphate (R01870, EC 2.4.2.10). Catalysed by uridine monophosphate synthetase: UMPS (104567313).
- Orotidine 5'-phosphate => UMP. Orotidine 5'-phosphate <=> UMP + CO2 (R00965, EC 4.1.1.23). Catalysed by uridine monophosphate synthetase: UMPS.
- L-Valine <=> 3-Methyl-2-oxobutanoic acid. L-Valine + 2-Oxoglutarate <=> 3-Methyl-2-oxobutanoic acid + L-Glutamate (R01214, EC 2.6.1.42). Catalysed by branched-chain amino acid aminotransferase: BCAT1 (104573735).
- Pantothenate => D-4'-Phosphopantothenate. ATP + Pantothenate <=> ADP + D-4'-Phosphopantothenate (R03018, EC 2.7.1.33). Catalysed by type II pantothenate kinase: PANK3 (104566326), PANK2 (104572577), PANK1 (104574745).
- 3-Aminopropanal => beta-Alanine. 3-Aminopropanal + NAD+ + H2O <=> beta-Alanine + NADH + H+ (R00904, EC 1.2.1.3). Catalysed by aldehyde dehydrogenase (NAD+): ALDH2 (104567094), 104571459, 104578558.
- Dihydrolipoylprotein => Enzyme N6-(dihydrolipoyl)lysine. Dihydrolipoylprotein + Lipoyl-carrier protein E2 <=> Glycine cleavage system H + Enzyme N6-(dihydrolipoyl)lysine (R12432, EC 2.3.1.204). Catalysed by lipoyltransferase 1: LIPT1.
- 7,8-Dihydroneopterin 3'-triphosphate => 7,8-Dihydroneopterin. 7,8-Dihydroneopterin 3'-triphosphate + 3 H2O <=> 7,8-Dihydroneopterin + 3 Orthophosphate (R04620, EC 3.1.3.1). Catalysed by alkaline phosphatase: ALPI, 104575126.
- Vitamin K1 epoxide => Phylloquinone. Phylloquinone + Oxidized dithiothreitol + H2O <=> Vitamin K1 epoxide + Dithiothreitol (R03511, EC 1.17.4.4). Catalysed by vitamin-K-epoxide reductase (warfarin-sensitive): VKORC1L1 (104567832).
- Heme O => Heme A. Heme O + H2O + 2 Acceptor <=> Heme A + 2 Reduced acceptor (R07412, EC 1.17.99.9). Catalysed by heme a synthase: COX15 (104566338).
- GTP => 7,8-Dihydroneopterin 3'-triphosphate. GTP + H2O <=> 7,8-Dihydroneopterin 3'-triphosphate + Formate (R00424, EC 3.5.4.16). Catalysed by GTP cyclohydrolase IA: GCH1 (104567593).
- 7,8-Dihydroneopterin 3'-triphosphate => 6-Pyruvoyltetrahydropterin. 7,8-Dihydroneopterin 3'-triphosphate <=> 6-Pyruvoyltetrahydropterin + Triphosphate (R04286, EC 4.2.3.12). Catalysed by 6-pyruvoyltetrahydropterin/6-carboxytetrahydropterin synthase: PTS (104572283).
- 6-Pyruvoyltetrahydropterin => Tetrahydrobiopterin. Tetrahydrobiopterin + 2 NADP+ <=> 6-Pyruvoyltetrahydropterin + 2 NADPH + 2 H+ (R08208, EC 1.1.1.153). Catalysed by sepiapterin reductase: SPR (104577874).
- 2,3-Epoxymenaquinone => Menaquinone. 2,3-Epoxymenaquinone + Dithiothreitol <=> Menaquinone + Oxidized dithiothreitol + H2O (R09992, EC 1.17.4.4). Catalysed by vitamin-K-epoxide reductase (warfarin-sensitive): VKORC1L1.
- NAD+ => NADP+. ATP + NAD+ <=> ADP + NADP+ (R00104, EC 2.7.1.23). Catalysed by NAD+ kinase: 104572208, NADK2 (104577355), NADK (104577946).
- Dihydrofolate <=> Folate. Dihydrofolate + NAD+ <=> Folate + NADH + H+ (R02235, EC 1.5.1.3). Catalysed by dihydrofolate reductase: DHFR.
- Folate => Tetrahydrofolate. Tetrahydrofolate + 2 NAD+ <=> Folate + 2 NADH + 2 H+ (R00937, EC 1.5.1.3). Catalysed by dihydrofolate reductase: DHFR.
- Tetrahydrofolate <=> THF-L-glutamate. ATP + Tetrahydrofolate + L-Glutamate <=> ADP + Orthophosphate + THF-L-glutamate (R00942, EC 6.3.2.17). Catalysed by folylpolyglutamate synthase: FPGS.
- Folate => Tetrahydrofolate. Tetrahydrofolate + 2 NADP+ <=> Folate + 2 NADPH + 2 H+ (R00940, EC 1.5.1.3). Catalysed by dihydrofolate reductase: DHFR.
- Dihydrofolate <=> Folate. Dihydrofolate + NADP+ <=> Folate + NADPH + H+ (R02236, EC 1.5.1.3). Catalysed by dihydrofolate reductase: DHFR.
- Enzyme N6-(dihydrolipoyl)lysine <=> Enzyme N6-(lipoyl)lysine. Enzyme N6-(dihydrolipoyl)lysine + NAD+ <=> Enzyme N6-(lipoyl)lysine + NADH + H+ (R07618, EC 1.8.1.4). Catalysed by dihydrolipoyl dehydrogenase: DLD (104567986).
- beta-Carotene => Retinal. beta-Carotene + Oxygen <=> 2 Retinal (R00032, EC 1.13.11.63). Catalysed by beta-carotene 15,15'-dioxygenase: BCO1 (104568725).
- Pyridoxal <=> Pyridoxal phosphate. Pyridoxal phosphate + H2O <=> Pyridoxal + Orthophosphate (R00173, EC 3.1.3.74). Catalysed by pyridoxal phosphatase: PDXP (104576756); pyridoxal phosphate phosphatase PHOSPHO2: PHOSPHO2 (104570469).
- Pyridoxal <=> Pyridoxal phosphate. ATP + Pyridoxal <=> ADP + Pyridoxal phosphate (R00174, EC 2.7.1.35). Catalysed by pyridoxine kinase: PDXK (104571633).
- L-Methionine => S-Adenosyl-L-methionine. Orthophosphate + Diphosphate + S-Adenosyl-L-methionine <=> ATP + L-Methionine + H2O (R00177, EC 2.5.1.6). Catalysed by S-adenosylmethionine synthetase: MAT2B (104567068), MAT1A (104569936), 104581196.
- Nicotinate => Nicotinate D-ribonucleotide. Nicotinate D-ribonucleotide + Diphosphate + ADP + Orthophosphate <=> Nicotinate + 5-Phospho-alpha-D-ribose 1-diphosphate + ATP + H2O + H+ (R01724, EC 6.3.4.21). Catalysed by nicotinate phosphoribosyltransferase: NAPRT (104580386).
- Cob(I)alamin => Cobamide coenzyme. ATP + Cob(I)alamin <=> Triphosphate + Cobamide coenzyme (R01492, EC 2.5.1.17). Catalysed by cob(I)alamin adenosyltransferase: MMAB.
- Pyridoxine <=> Pyridoxine phosphate. ATP + Pyridoxine <=> ADP + Pyridoxine phosphate (R01909, EC 2.7.1.35). Catalysed by pyridoxine kinase: PDXK.
- Pyridoxine <=> Pyridoxine phosphate. Pyridoxine + Orthophosphate <=> Pyridoxine phosphate + H2O (R01911, EC 3.1.3.74). Catalysed by pyridoxal phosphatase: PDXP; pyridoxal phosphate phosphatase PHOSPHO2: PHOSPHO2.
- Retinol <=> Retinal. Retinol + NAD+ <=> Retinal + NADH + H+ (R02124, EC 1.1.1.105). Catalysed by all-trans-retinol dehydrogenase (NAD+): SDR16C5 (104574328).
- 3-(4-Hydroxyphenyl)pyruvate => Homogentisate. 3-(4-Hydroxyphenyl)pyruvate + Oxygen <=> Homogentisate + CO2 (R02521, EC 1.13.11.27). Catalysed by 4-hydroxyphenylpyruvate dioxygenase: HPD (104578301).
- L-Cysteine => [Enzyme]-S-sulfanylcysteine. [Enzyme]-cysteine + L-Cysteine <=> [Enzyme]-S-sulfanylcysteine + L-Alanine (R07460, EC 2.8.1.7). Catalysed by cysteine desulfurase: NFS1 (104569713).
- Retinol <=> Retinal. Retinol + NADP+ <=> Retinal + NADPH + H+ (R08379, EC 1.1.1.300). Catalysed by short-chain dehydrogenase/reductase 3: DHRS3 (104570931); retinol dehydrogenase 12: 104575520.
- 7,8-Dihydrobiopterin => Tetrahydrobiopterin. Tetrahydrobiopterin + NADP+ <=> 7,8-Dihydrobiopterin + NADPH + H+ (R11765, EC 1.5.1.3). Catalysed by dihydrofolate reductase: DHFR.
- THF-polyglutamate <=> THF-polyglutamate. ATP + THF-polyglutamate(n) + L-Glutamate <=> ADP + Orthophosphate + THF-polyglutamate(n+1) (R04241, EC 6.3.2.17). Catalysed by folylpolyglutamate synthase: FPGS.
- THF-polyglutamate => Tetrahydrofolate. THF-polyglutamate + (n-1) H2O <=> Tetrahydrofolate + (n-1) L-Glutamate (R04242, EC 3.4.19.9). Catalysed by gamma-glutamyl hydrolase: GGH (104574289).

This pathway is Biosynthesis of cofactors - Tinamus guttatus (white-throated tinamou).
KEGG pathway tgt01240
Class: Pathway map

Modules complete in this genome
- Ubiquinone biosynthesis, eukaryotes, 4-hydroxybenzoate + polyprenyl-PP => ubiquinone (M00128)
- Adenine ribonucleotide biosynthesis, IMP => ADP,ATP (M00049)
- Pyrimidine ribonucleotide biosynthesis, UMP => UDP/UTP,CDP/CTP (M00052)
- C1-unit interconversion, eukaryotes (M00141)
- Glutathione biosynthesis, glutamate => glutathione (M00118)
- Tetrahydrobiopterin biosynthesis, GTP => BH4 (M00842)
- Molybdenum cofactor biosynthesis, GTP => molybdenum cofactor (M00880)
